Path2Models BMID000000140968: Insect hormone biosynthesis
Organism: Escherichia coli (strain 55989 / EAEC)
1 reaction.
The model assigns no subsystems; reactions are grouped by the KEGG pathway of their KEGG reaction, so a group may be only a fragment of its pathway. Arrows are two-way because the pipeline did not curate directions.

1. 2-trans,6-trans-farnesol:NADP+ 1-oxidoreductase (MNXR7098_i), EC 1.1.1.216
   H(+) + (2E,6E)-farnesal + NADPH ⇌ (2E,6E)-farnesol + NADP(+)  (intracellular)